Propanoate metabolism in Leptospira biflexa serovar Patoc strain 'Patoc 1 (Paris)'
Subsystem of KBase model GCF_000017685.1, a genome-scale metabolic model of Leptospira biflexa serovar Patoc strain 'Patoc 1 (Paris)'. It holds 5 reactions and 2 genes.
The model file names no subsystems; reactions are grouped by the subsystem or pathway that their identifiers have in BiGG, VMH, KEGG or MetaCyc, so a group may be only a fragment of its pathway.

1. glycerone-phosphate phosphate-lyase (methylglyoxal-forming) (rxn00748_c0), EC 4.2.3.3
   Glycerone-phosphate → Phosphate + 2-Oxopropanal  (cytosol)
   Genes: LEPBI_RS08950

2. ATP:propanoate adenylyltransferase (rxn00986_c0), EC 6.2.1.1, 6.2.1.17
   PPi + Propionyladenylate → ATP + Propionate  (cytosol)
   Genes: LEPBI_RS16905

3. Propanoate:CoA ligase (ADP-forming) (rxn00669_c0), EC 6.2.1.13
   ATP + CoA + Propionate ⇌ ADP + Phosphate + Propionyl-CoA  (cytosol)
   Genes: LEPBI_RS16905

4. Propionyladenylate:CoA propionyltransferase (rxn00675_c0), EC 6.2.1.1, 6.2.1.17
   CoA + Propionyladenylate → AMP + H+ + Propionyl-CoA  (cytosol)
   Genes: LEPBI_RS16905

5. Acetoacetyl-CoA:acetate CoA-transferase (rxn00990_c0), EC 2.8.3.-, 2.8.3.8
   Acetate + Acetoacetyl-CoA → Acetyl-CoA + Acetoacetate  (cytosol)